Model Exported from COBRA Toolbox (emilpaulitz/PCM): MetaCyc:thiazole component of thiamine diphosphate biosynthesis III
Organism: Arabidopsis thaliana
3 reactions and 1 gene.

1. NAD+:glycine ADP-D-ribosyltransferase (dehydroalanine-producing) (R10685), EC 2.4.2.60
   NAD+ + Glycine + H+, proton + [Protein]-L-cysteine => 3 H2O, water + ADP-5-ethyl-4-methylthiazole-2-carboxylate + Nicotinamide + [Protein]-dehydroalanine  (chloroplast)
   Genes: THI1 [At5g54770]

2. R10711
   H2O, water + ADP-5-ethyl-4-methylthiazole-2-carboxylate <=> Adenosine 5-monophosphate + 2 H+, proton + 2-(2-Carboxy-4-methylthiazol-5-yl)ethyl phosphate  (chloroplast)
   Genes: THI1 [At5g54770]

3. unknown reaction; added to make thiamine phostphate biosynthesis possible (protCysRec_h)
   H+, proton + Hydrosulfide + [Protein]-dehydroalanine => [Protein]-L-cysteine  (chloroplast)